A KEGG organism pathway
Organism: Vibrio anguillarum 775 (Prokaryotes > Bacteria > other Gammaproteobacteria > Vibrio)
The steps and any description are KEGG's general ones. This genome's genes are matched to them by orthology.

[Reactions]
- 1D-myo-Inositol 3-phosphate => myo-Inositol. 1D-myo-Inositol 3-phosphate + H2O <=> myo-Inositol + Orthophosphate (R01187, EC 3.1.3.25). Catalysed by myo-inositol-1(or 4)-monophosphatase: VAA_00522.
- Inositol 1-phosphate => myo-Inositol. Inositol 1-phosphate + H2O <=> myo-Inositol + Orthophosphate (R01185, EC 3.1.3.25). Catalysed by myo-inositol-1(or 4)-monophosphatase: VAA_00522.
- myo-Inositol <=> 2,4,6/3,5-Pentahydroxycyclohexanone. myo-Inositol + NAD+ <=> 2,4,6/3,5-Pentahydroxycyclohexanone + NADH + H+ (R01183, EC 1.1.1.18). Catalysed by myo-inositol 2-dehydrogenase / D-chiro-inositol 1-dehydrogenase: VAA_01471.
- 2,4,6/3,5-Pentahydroxycyclohexanone <=> 3D-3,5/4-Trihydroxycyclohexane-1,2-dione. 2,4,6/3,5-Pentahydroxycyclohexanone <=> 3D-3,5/4-Trihydroxycyclohexane-1,2-dione + H2O (R02782, EC 4.2.1.44). Catalysed by inosose dehydratase: VAA_01480.
- 3D-3,5/4-Trihydroxycyclohexane-1,2-dione => 5-Deoxy-D-glucuronate. 3D-3,5/4-Trihydroxycyclohexane-1,2-dione + H2O <=> 5-Deoxy-D-glucuronate (R08603, EC 3.7.1.22). Catalysed by 3D-(3,5/4)-trihydroxycyclohexane-1,2-dione acylhydrolase (decyclizing): VAA_01478.
- 5-Deoxy-D-glucuronate <=> 2-Deoxy-5-keto-D-gluconic acid (R08503, EC 5.3.1.30). Catalysed by 5-deoxy-glucuronate isomerase: VAA_01477.
- 2-Deoxy-5-keto-D-gluconic acid => 2-Deoxy-5-keto-D-gluconic acid 6-phosphate. 2-Deoxy-5-keto-D-gluconic acid + ATP <=> 2-Deoxy-5-keto-D-gluconic acid 6-phosphate + ADP (R05661, EC 2.7.1.92). Catalysed by 5-dehydro-2-deoxygluconokinase: VAA_01479.
- 3-Oxopropanoate => Acetyl-CoA. 3-Oxopropanoate + CoA + NAD+ <=> Acetyl-CoA + CO2 + NADH + H+ (R00705, EC 1.2.1.18, 1.2.1.27). Catalysed by malonate-semialdehyde dehydrogenase (acetylating) / methylmalonate-semialdehyde dehydrogenase: VAA_1482.
- 3-Oxopropanoate => Acetyl-CoA. 3-Oxopropanoate + CoA + NADP+ <=> Acetyl-CoA + CO2 + NADPH + H+ (R00706, EC 1.2.1.18). Catalysed by malonate-semialdehyde dehydrogenase (acetylating) / methylmalonate-semialdehyde dehydrogenase: VAA_1482.
- Glycerone phosphate => D-Glyceraldehyde 3-phosphate. D-Glyceraldehyde 3-phosphate <=> Glycerone phosphate (R01015, EC 5.3.1.1). Catalysed by triosephosphate isomerase (TIM): VAA_02595.
- myo-Inositol 4-phosphate => myo-Inositol. myo-Inositol 4-phosphate + H2O <=> myo-Inositol + Orthophosphate (R01186, EC 3.1.3.25). Catalysed by myo-inositol-1(or 4)-monophosphatase: VAA_00522.
- 1D-chiro-Inositol <=> 1-Keto-D-chiro-inositol. 1D-chiro-Inositol + NAD+ <=> 1-Keto-D-chiro-inositol + NADH + H+ (R09951, EC 1.1.1.369). Catalysed by myo-inositol 2-dehydrogenase / D-chiro-inositol 1-dehydrogenase: VAA_01471.

Name of this pathway: Inositol phosphate metabolism - Vibrio anguillarum 775
KEGG pathway van00562
Class: Metabolism > Carbohydrate metabolism
